Cysteine and methionine metabolism in Ligilactobacillus salivarius
Subsystem of Lactobacillus salivarius strain KLA006 (Tjmoutinho/Lactobacillus), a genome-scale metabolic model of Ligilactobacillus salivarius. It holds 12 reactions and 12 genes.
The model file names no subsystems; reactions are grouped by the subsystem or pathway that their identifiers have in BiGG, VMH, KEGG or MetaCyc, so a group may be only a fragment of its pathway.

reaction | equation | compartment | EC | gene rule | PMID
rxn01021_c: Methylthioadenosine methylthioribohydrolase | H2O + 5-Methylthioadenosine <=> Adenine + 5-Methylthio-D-ribose | cytosol | 3.2.2.16, 3.2.2.9 | 1624__SBML_DOTWSBML_DOT__peg_._1025 and 1624__SBML_DOTWSBML_DOT__peg_._1025 | -
rxn00143_c: S-Adenosyl-L-homocysteine homocysteinylribohydrolase | H2O + S-Adenosyl-homocysteine <=> Adenine + S-Ribosylhomocysteine | cytosol | 3.2.2.9 | 1624__SBML_DOTWSBML_DOT__peg_._1025 and 1624__SBML_DOTWSBML_DOT__peg_._1025 | -
rxn06078_c: O-acetyl-L-homoserine acetate-lyase (L-homocysteine forming) | H2S2O3 + O-Acetyl-L-homoserine + trdrd => Acetate + H+ + Sulfite + Homocysteine + trdox | cytosol | - | 1624__SBML_DOTWSBML_DOT__peg_._1445 | -
rxn00452_c: S-Adenosyl-L-methionine:L-homocysteine S-methyltransferase | S-Adenosyl-L-methionine + Homocysteine => S-Adenosyl-homocysteine + L-Methionine + H+ | cytosol | 2.1.1.10 | 1624__SBML_DOTWSBML_DOT__peg_._1472 | -
rxn00126_c: ATP:L-methionine S-adenosyltransferase | H2O + ATP + L-Methionine => Phosphate + PPi + S-Adenosyl-L-methionine + H+ | cytosol | 2.5.1.6 | 1624__SBML_DOTWSBML_DOT__peg_._1320 | -
rxn05108_c: 2-keto-4-methylthiobutyrate transamination | L-Glutamate + 4-methylthio 2-oxobutyrate <=> 2-Oxoglutarate + L-Methionine | cytosol | 2.6.1.5, 2.6.1.57 | 1624__SBML_DOTWSBML_DOT__peg_._2088 | -
rxn02228_c: 3-Mercaptolactate:NAD+ oxidoreductase | NAD + 3-Mercaptolactate <=> NADH + H+ + Mercaptopyruvate | cytosol | 1.1.1.27 | 1624__SBML_DOTWSBML_DOT__peg_._1980 or 1624__SBML_DOTWSBML_DOT__peg_._2117 or 1624__SBML_DOTWSBML_DOT__peg_._982 | -
rxn01304_c: Succinyl-CoA:L-homoserine O-succinyltransferase | Succinyl-CoA + L-Homoserine => CoA + O-Succinyl-L-homoserine | cytosol | 2.3.1.46 | 1624__SBML_DOTWSBML_DOT__peg_._1444 or 1624__SBML_DOTWSBML_DOT__peg_._1450 | -
rxn05957_c: O4-succinyl-L-homoserine:hydrogen sulfide S-(3-amino-3-carboxypropyl)transferase | H2S + O-Succinyl-L-homoserine => Succinate + Homocysteine | cytosol | 2.5.1.-, 2.5.1.48 | 1624__SBML_DOTWSBML_DOT__peg_._1445 | -
rxn00649_c: O3-acetyl-L-serine:hydrogen-sulfide 2-amino-2-carboxyethyltransferase | H2S + O-Acetyl-L-serine => Acetate + L-Cysteine | cytosol | 2.5.1.47, 2.5.1.65 | 1624__SBML_DOTWSBML_DOT__peg_._1449 | -
rxn00566_c: L-Cysteine hydrogen-sulfide-lyase (deaminating; pyruvate-forming) | H2O + L-Cysteine => NH3 + Pyruvate + H+ + H2S | cytosol | 4.1.99.1, 4.4.1.1, 4.4.1.28 | 1624__SBML_DOTWSBML_DOT__peg_._2465 | -
rxn00952_c: O-acetyl-L-homoserine:hydrogen sulfide S-(3-amino-3-carboxypropyl)transferase | H2S + O-Acetyl-L-homoserine => Acetate + Homocysteine | cytosol | 2.5.1.49, 4.2.99.10 | 1624__SBML_DOTWSBML_DOT__peg_._1445 | -